A KEGG organism pathway
Organism: Candidatus Arthromitus sp. SFB-mouse-Yit (Prokaryotes > Bacteria > Clostridia > Neoarthromitus)
Genes are placed on KEGG's reference pathway by orthology. The organism may not use every step.

Reaction sequence 1 (genes listed for only part of it)
1) CO2 + D-Ribulose 1,5-bisphosphate => 3-Phospho-D-glycerate. Reaction R00024. No gene is listed for this step.
2) 3-Phospho-D-glycerate => 3-Phospho-D-glyceroyl phosphate. ATP + 3-Phospho-D-glycerate <=> ADP + 3-Phospho-D-glyceroyl phosphate (R01512, EC 2.7.2.3). Catalysed by phosphoglycerate kinase: pgk (MOUSESFB_0175).
3) 3-Phospho-D-glyceroyl phosphate => D-Glyceraldehyde 3-phosphate. D-Glyceraldehyde 3-phosphate + Orthophosphate + NAD+ <=> 3-Phospho-D-glyceroyl phosphate + NADH + H+ (R01061, EC 1.2.1.12). Catalysed by glyceraldehyde 3-phosphate dehydrogenase (phosphorylating): gap (MOUSESFB_0174).
4) D-Glyceraldehyde 3-phosphate <=> Glycerone phosphate (R01015, EC 5.3.1.1). Catalysed by triosephosphate isomerase (TIM): tpiA (MOUSESFB_0176).
5) D-Glyceraldehyde 3-phosphate + Glycerone phosphate => D-Fructose 1,6-bisphosphate. D-Fructose 1,6-bisphosphate <=> Glycerone phosphate + D-Glyceraldehyde 3-phosphate (R01068, EC 4.1.2.13). Catalysed by fructose-bisphosphate aldolase, class II: fbaA (MOUSESFB_1223).
6) D-Fructose 1,6-bisphosphate => D-Fructose 6-phosphate. Reaction R00762. No gene is listed for this step.
7) D-Fructose 6-phosphate + D-Glyceraldehyde 3-phosphate <=> D-Erythrose 4-phosphate + D-Xylulose 5-phosphate (R01067, EC 2.2.1.1). Catalysed by transketolase: MOUSESFB_1376, MOUSESFB_1377.
8) D-Erythrose 4-phosphate + Glycerone phosphate => Sedoheptulose 1,7-bisphosphate. Sedoheptulose 1,7-bisphosphate <=> Glycerone phosphate + D-Erythrose 4-phosphate (R01829, EC 4.1.2.13). Catalysed by fructose-bisphosphate aldolase, class II: fbaA.
9) From the product of step 7: D-Erythrose 4-phosphate + D-Fructose 6-phosphate => Sedoheptulose 7-phosphate + D-Glyceraldehyde 3-phosphate. Reaction R08575. No gene is listed for this step.
10) From the product of step 8: Sedoheptulose 1,7-bisphosphate => Sedoheptulose 7-phosphate. Reaction R01845. No gene is listed for this step.
11) Sedoheptulose 7-phosphate + D-Glyceraldehyde 3-phosphate <=> D-Ribose 5-phosphate + D-Xylulose 5-phosphate (R01641, EC 2.2.1.1). Catalysed by transketolase: MOUSESFB_1376, MOUSESFB_1377.
12) D-Ribose 5-phosphate <=> D-Ribulose 5-phosphate (R01056, EC 5.3.1.6). Catalysed by ribose 5-phosphate isomerase B: rpiB (MOUSESFB_0554).
13) From the product of step 11: D-Xylulose 5-phosphate => D-Ribulose 5-phosphate. D-Ribulose 5-phosphate <=> D-Xylulose 5-phosphate (R01529, EC 5.1.3.1). Catalysed by ribulose-phosphate 3-epimerase: rpe (MOUSESFB_0304).
14) D-Ribulose 5-phosphate => D-Ribulose 1,5-bisphosphate. Reaction R01523. No gene is listed for this step.

Further reactions
Pyruvate => Phosphoenolpyruvate. ATP + Pyruvate + Orthophosphate <=> AMP + Phosphoenolpyruvate + Diphosphate (R00206, EC 2.7.9.1). Catalysed by pyruvate, orthophosphate dikinase: ppdK (MOUSESFB_0498).

Name of this pathway: Carbon fixation in photosynthetic organisms - Candidatus Arthromitus sp. SFB-mouse-Yit
KEGG pathway asm00710
Class: Metabolism > Energy metabolism
